One subsystem of 1352356.3 (emmamglass/PATHGENN), a genome-scale metabolic model of Helicobacter pylori SouthAfrica20: 5 reactions and 5 genes.
The model file names no subsystems; reactions are grouped by the subsystem or pathway that their identifiers have in BiGG, VMH, KEGG or MetaCyc, so a group may be only a fragment of its pathway.
The model names genes by KEGG entries, such as hpys:HPSA20_0197. These are probably homologs, not this organism's own genes.

reaction | equation | compartment | EC | gene rule | PMID
Fructose-Bisphosphate Aldolase, Putative | Glyceraldehyde3-phosphate + Glycerone-phosphate <=> D-fructose-1,6-bisphosphate | cytosol | 4.1.2.13 | hpys:HPSA20_0197 | -
Fructose-1,6-Bisphosphatase, Putative / D-Fructose-1,6-Bisphosphate 1-Phosphohydrolase, Putative / Fbpase, Putative | H2O + D-fructose-1,6-bisphosphate <=> Phosphate + D-fructose-6-phosphate | cytosol | 3.1.3.11 | hes:HPSA_07430 | -
Hydrogen:Coenzyme F420 Oxidoreductase | Coenzyme F420 + H+ + H2 <=> Reduced coenzyme F420 | cytosol | 1.12.98.1 | mvo:Mvol_0588 | -
5,10-methylenetetrahydromethanopterin:glycine hydroxymethyltransferase | H4MPT + L-Serine <=> 5,10-Methylenetetrahydromethanopterin + H2O + Glycine | cytosol | 2.1.2.-, 2.1.2.1 | hpys:HPSA20_0204 | -
Formate dehydrogenase (NADP+) | NADP + Formate => NADPH + CO2 | cytosol | 1.17.1.10, 1.2.1.43 | gem:GM21_0673 | -

Subsystem: Methane metabolism